Lipoic acid metabolism in Actinobacillus succinogenes (strain ATCC 55618 / 130Z)
Subsystem of Path2Models BMID000000140364, a genome-scale metabolic model of Actinobacillus succinogenes (strain ATCC 55618 / 130Z). It holds 6 reactions and 4 genes.
The model assigns no subsystems; reactions are grouped by the KEGG pathway of their KEGG reaction, so a group may be only a fragment of its pathway. Arrows are two-way because the pipeline did not curate directions.

1. R07771, EC 2.7.7.63
   AMP + a [lipoyl-carrier protein] N6-lipoyl-L-lysine ⇌ lipoyl-AMP(1-) + apoprotein  (intracellular)
   Genes: Asuc_0554

2. ATP:lipoate adenylyltransferase, EC 2.7.7.63
   H(+) + lipoate + ATP ⇌ diphosphate(3-) + lipoyl-AMP(1-)  (intracellular)
   Genes: Asuc_0554 or MetaCyc_GHDX_578_MONOMER

3. lipoyl-[acp]:protein N6-lipoyltransferase, EC 2.3.1.181
   holo-[acyl-carrier protein] + a [lipoyl-carrier protein] N6-lipoyl-L-lysine ⇌ Lipoyl-[acp] + apoprotein  (intracellular)
   Genes: Asuc_0702

4. octanoyl-[acp]:sulfur sulfurtransferase, EC 2.8.1.8
   2 5'-deoxyadenosine + 2 L-methionine zwitterion + Lipoyl-[acp] ⇌ 2 S-adenosyl-L-methionine + 2 a sulfur acceptor + octanoyl-[acyl-carrier protein]  (intracellular)
   Genes: Asuc_0703

5. protein N6-(octanoyl)lysine:sulfur sulfurtransferase, EC 2.8.1.8
   2 5'-deoxyadenosine + 2 L-methionine zwitterion + a [lipoyl-carrier protein] N6-lipoyl-L-lysine ⇌ 2 S-adenosyl-L-methionine + Protein N6-(octanoyl)lysine + 2 a sulfur acceptor  (intracellular)
   Genes: Asuc_0703

6. octanoyl-[acp]:protein N6-octanoyltransferase, EC 2.3.1.181
   apoprotein + octanoyl-[acyl-carrier protein] ⇌ Protein N6-(octanoyl)lysine + holo-[acyl-carrier protein]  (intracellular)
   Genes: Asuc_0702

Genes: Asuc_0703, Asuc_0702, Asuc_0554, MetaCyc_GHDX_578_MONOMER